A KEGG organism pathway
Organism: Microbacterium sp. RG1 (Prokaryotes > Bacteria > Actinomycetota > Microbacterium)
The steps and any description are KEGG's general ones. This genome's genes are matched to them by orthology.
Only part of this genome's gene assignments is listed here.

## Reaction sequence 1 (genes listed for only part of it)
1. D-Glucose 1-phosphate => dTDP-glucose. dTTP + D-Glucose 1-phosphate <=> Diphosphate + dTDP-glucose (R02328, EC 2.7.7.24). Catalysed by glucose-1-phosphate thymidylyltransferase: rfbA (EHF32_00815).
2. dTDP-glucose => dTDP-4-oxo-6-deoxy-D-glucose. dTDP-glucose <=> dTDP-4-oxo-6-deoxy-D-glucose + H2O (R06513, EC 4.2.1.46). Catalysed by dTDP-glucose 4,6-dehydratase: rfbB (EHF32_00810).
3. dTDP-4-oxo-6-deoxy-D-glucose => dTDP-4-dehydro-beta-L-rhamnose. Reaction R06514.
4. dTDP-4-dehydro-beta-L-rhamnose => dTDP-L-rhamnose. Reaction R02777.

Name of this pathway: Streptomycin biosynthesis - Microbacterium sp. RG1
KEGG pathway mice00521
Class: Metabolism > Biosynthesis of other secondary metabolites

## Modules complete in this genome
* dTDP-L-Rha biosynthesis, Glc-1P => dTDP-L-Rha (M00793)
